Vitamin B12 metabolism in Blautia gnavus ERR1022310
Subsystem of AGORA2 Blautia gnavus ERR1022310, a genome-scale metabolic model of Blautia gnavus ERR1022310, version 2.01. It holds 27 reactions and 15 genes.

reaction | equation | compartment | EC | gene rule | PMID
Cobinamide adenyltransferase | ATP + Cobinamide + H+ <=> Adenosyl cobinamide + triphosphate(5-) | cytosol | 2.5.1.17 | ERR1022310.contigs.RAST.CDS.1900 | -
Adenosyl cobinamide kinase | Adenosyl cobinamide + ATP => Adenosyl cobinamide phosphate + ADP + H+ | cytosol | 2.7.1.156 | ERR1022310.contigs.RAST.CDS.1875 or ERR1022310.contigs.RAST.CDS.1874 | -
Adenosyl cobinamide phosphate guanyltransferase | Adenosyl cobinamide phosphate + GTP + H+ => Adenosine-GDP-cobinamide + Diphosphate | cytosol | 2.7.1.156 | ERR1022310.contigs.RAST.CDS.1875 or ERR1022310.contigs.RAST.CDS.1874 | -
Adenosylcobalamin 5-phosphate synthase | Adenosine-GDP-cobinamide + N1-(alpha-D-ribosyl)-5,6-dimethylbenzimidazole => Adenosylcobalamin + GMP + H+ | cytosol | 3.1.3.73 | ERR1022310.contigs.RAST.CDS.1886 | -
Adenosyl cobinamide kinase (GTP) | Adenosyl cobinamide + GTP => Adenosyl cobinamide phosphate + GDP + H+ | cytosol | 2.7.1.156 | ERR1022310.contigs.RAST.CDS.1875 or ERR1022310.contigs.RAST.CDS.1874 | -
NADH cobIIalamin oxidoreductase | 2 Cob(I)alamin + H+ + NAD+ <=> 2 Cob(II)alamin + NADH | cytosol | 1.16.1.4 | ERR1022310.contigs.RAST.CDS.446 | -
precorrin-8X methylmutase | cobalt-precorrin 8 <=> Cobyrinate | cytosol | 5.4.1.2 | ERR1022310.contigs.RAST.CDS.1873 | -
Oxygen Independent coproporphyrinogen-III oxidase | 2 S-Adenosyl-L-methionine + Coproporphyrinogen III => 2 CO2 + 2 5-Deoxyadenosine + 2 L-methionine + Protoporphyrinogen IX | cytosol | 1.3.99.22 | - | -
protoporphyrinogen oxidase (anaerobic) | 3 Fumarate + Protoporphyrinogen IX => Protoporphyrin + 3 Succinate | cytosol | 1.3.3.4 | - | -
cob(I)yrinic acid a,c-diamide adenosyltransferase | ATP + Cob(I)yrinate a,c diamide + H+ => Adenosyl cobyrinate diamide + triphosphate(5-) | cytosol | 2.5.1.17 | ERR1022310.contigs.RAST.CDS.1900 | -
adenosylcobyric acid synthase (glutamine-hydrolysing) | Adenosyl cobyrinate diamide + 4 ATP + 4 L-glutamine + 4 H2O => adenosyl-cobyric acid + 4 ADP + 4 L-glutamate + 4 H+ + 4 phosphate | cytosol | 6.3.5.10 | ERR1022310.contigs.RAST.CDS.1882 | -
adenosylcobinamide-phosphate synthase | adenosyl-cobyric acid + 1-Aminopropan-2-ol + ATP => Adenosyl cobinamide + ADP + H+ + phosphate | cytosol | 6.3.1.10 | ERR1022310.contigs.RAST.CDS.1884 | -
adenosylcobinamide-phosphate synthase | adenosyl-cobyric acid + D-1-Aminopropan-2-ol O-phosphate + ATP => Adenosyl cobinamide phosphate + ADP + H+ + phosphate | cytosol | 6.3.1.10 | ERR1022310.contigs.RAST.CDS.1884 | -
precorrin-3B C17-methyltransferase | S-Adenosyl-L-methionine + Precorrin 3B => S-Adenosyl-L-homocysteine + 3 H+ + Precorrin 4 | cytosol | 2.1.1.131 | ERR1022310.contigs.RAST.CDS.1890 | -
S adenosyl L methionine precorrin 1 C methyltransferase | S-Adenosyl-L-methionine + Precorrin 1 <=> S-Adenosyl-L-homocysteine + dihydrosirohydrochlorin | cytosol | - | ERR1022310.contigs.RAST.CDS.1880 | -
S adenosyl L methionine uroporphyrinogen III C methyltransferase | S-Adenosyl-L-methionine + Uroporphyrinogen III <=> S-Adenosyl-L-homocysteine + H+ + Precorrin 1 | cytosol | - | ERR1022310.contigs.RAST.CDS.1880 | -
precorrin-2 C20-methyltransferase | S-Adenosyl-L-methionine + dihydrosirohydrochlorin => S-Adenosyl-L-homocysteine + H+ + Precorrin 3 A | cytosol | 2.1.1.130 | ERR1022310.contigs.RAST.CDS.1892 | -
sirohydrochlorin dehydrogenase (NAD) | dihydrosirohydrochlorin + NAD+ => H+ + NADH + sirohydrochlorin | cytosol | 1.3.1.76, 2.1.1.107 | - | -
sirohydrochlorin cobaltochelatase, irreversible | Co2+ + sirohydrochlorin => cobalt-precorrin 2 + H+ | cytosol | 4.99.1.3 | ERR1022310.contigs.RAST.CDS.1894 | -
precorrin-2 C20-methyltransferase | S-Adenosyl-L-methionine + cobalt-precorrin 2 => S-Adenosyl-L-homocysteine + cobalt-precorrin 3 + H+ | cytosol | 2.1.1.130 | ERR1022310.contigs.RAST.CDS.1892 | -
precorrin-3B C17-methyltransferase | S-Adenosyl-L-methionine + cobalt-precorrin 3 => S-Adenosyl-L-homocysteine + cobalt-precorrin 4 | cytosol | 2.1.1.131 | ERR1022310.contigs.RAST.CDS.1890 | -
precorrin-4 C11-methyltransferase | S-Adenosyl-L-methionine + cobalt-precorrin 4 => S-Adenosyl-L-homocysteine + cobalt-precorrin 5 + H+ | cytosol | 2.1.1.133 | ERR1022310.contigs.RAST.CDS.1891 | -
sirohydrochlorin ferrochelatase | Fe2+ + sirohydrochlorin => 3 H+ + Siroheme | cytosol | 2.1.1.107, 1.3.1.76, 4.99.1.4 | ERR1022310.contigs.RAST.CDS.1894 | -
precorrin-4 C11-methyltransferase | S-Adenosyl-L-methionine + Precorrin 4 => S-Adenosyl-L-homocysteine + H+ + Precorrin 5 | cytosol | 2.1.1.133 | ERR1022310.contigs.RAST.CDS.1891 | -
precorrin-8X methylmutase | H+ + Precorrin 8 => Hydrogenobyrinate | cytosol | 5.4.1.2 | ERR1022310.contigs.RAST.CDS.1873 | -
alpha-ribazole 5-phosphate phosphatase | N1-(5-Phospho-alpha-D-ribosyl)-5,6-dimethylbenzimidazole + H2O => phosphate + N1-(alpha-D-ribosyl)-5,6-dimethylbenzimidazole | cytosol | 3.1.3.- | ERR1022310.contigs.RAST.CDS.1885 | -
threonine-phosphate decarboxylase | H+ + L-Threonine O-3-phosphate => D-1-Aminopropan-2-ol O-phosphate + CO2 | cytosol | 4.1.1.81 | ERR1022310.contigs.RAST.CDS.1883 | -

Genes: ERR1022310.contigs.RAST.CDS.1875, ERR1022310.contigs.RAST.CDS.1874, ERR1022310.contigs.RAST.CDS.1884, ERR1022310.contigs.RAST.CDS.1882, ERR1022310.contigs.RAST.CDS.1886, ERR1022310.contigs.RAST.CDS.1900, ERR1022310.contigs.RAST.CDS.446, ERR1022310.contigs.RAST.CDS.1892, ERR1022310.contigs.RAST.CDS.1890, ERR1022310.contigs.RAST.CDS.1891, ERR1022310.contigs.RAST.CDS.1873, ERR1022310.contigs.RAST.CDS.1880, ERR1022310.contigs.RAST.CDS.1885, ERR1022310.contigs.RAST.CDS.1894, ERR1022310.contigs.RAST.CDS.1883